Pathway: Biosynthesis of various plant secondary metabolites - Porphyrobacter sp. ULC335
KEGG pathway poru00999
Organism: Porphyrobacter sp. ULC335 (Prokaryotes > Bacteria > Alphaproteobacteria > Porphyrobacter)
Derived from the reference map by orthology, which does not show that the pathway is active here.
Only part of this genome's gene assignments is listed here.
Class: Metabolism > Biosynthesis of other secondary metabolites

## Reactions
L-Methionine => S-Adenosyl-L-methionine. Orthophosphate + Diphosphate + S-Adenosyl-L-methionine <=> ATP + L-Methionine + H2O (R00177, EC 2.5.1.6). Catalysed by S-adenosylmethionine synthetase: metK (KVF90_02120).
